mmc11 (pvilaca/metabolicmodels): Aminosugar Biosynthesis
Organism: an organism or community that the file does not name
3 reactions and 3 genes.

1. kdsD, EC 5.3.1.13
   D-Ribulose 5-phosphate => D-Arabinose-5-phosphate  (cytoplasm)
   Genes: xccb100_1363

2. lpxH
   2 UDP-2,3-bis(3-hydroxytetradecanoyl)glucosamine [cytoplasm] + 2 H2O [extra_organism] => 2,3-Bis(3-hydroxytetradecanoyl)-beta-D-glucosaminyl 1-phosphate [cytoplasm] + 2 H [cytoplasm] + 2 UMP [cytoplasm]
   Genes: xccb100_3405

3. glmS, EC 2.6.1.16
   L-Glutamine + D-Fructose 6-phosphate => L-Glutamate + Glucosamin-6-phosphate  (cytoplasm)
   Genes: xcc-b100_3781